One subsystem of AGORA2 Staphylococcus sciuri subsp sciuri Z8, a genome-scale metabolic model of Staphylococcus sciuri subsp sciuri Z8, version 2.01: 17 reactions and 11 genes.

reaction | equation | compartment | EC | gene rule | PMID
S-adenosylmethione:2-demthylmenaquinone methyltransferase (menaquinone 8) | 2-Demethylmenaquinone 8 + S-Adenosyl-L-methionine <-> S-Adenosyl-L-homocysteine + H+ + Menaquinone 8 | cytosol | - | g.244081.CDS.999 or g.244081.CDS.2366 or g.244081.CDS.1094 or g.244081.CDS.2198 or g.244081.CDS.2491 | -
2-heptaprenyl-1,4-naphthoquinone methyltransferase (EC 2.1.1.163) | S-Adenosyl-L-methionine + Demethylphylloquinone <-> S-Adenosyl-L-homocysteine + H+ + phylloquinone | cytosol | 2.1.1.- | g.244081.CDS.2198 or g.244081.CDS.2491 or g.244081.CDS.1094 or g.244081.CDS.999 or g.244081.CDS.2366 | -
Hydroxybenzoate octaprenyltransferase | 4-hydroxybenzoate + all-trans-Octaprenyl diphosphate -> 3-Octaprenyl-4-hydroxybenzoate + Diphosphate | cytosol | 2.5.1.39 | - | -
Octaprenyl-hydroxybenzoate decarboxylase | 3-Octaprenyl-4-hydroxybenzoate + H+ -> 2-Octaprenylphenol + CO2 | cytosol | 4.1.1.- | - | -
2-Octaprenylphenol hydroxylase (anaerobic) | 2-Octaprenylphenol + 2 ATP + 3 H2O + NAD+ -> 2-Octaprenyl-6-hydroxyphenol + 2 ADP + 3 H+ + NADH + 2 phosphate | cytosol | - | - | -
2-octaprenyl-6-hydroxyphenol methylase | 2-Octaprenyl-6-hydroxyphenol + S-Adenosyl-L-methionine -> 2-Octaprenyl-6-methoxyphenol + S-Adenosyl-L-homocysteine + H+ | cytosol | 2.1.1.222, 2.1.1.64 | - | -
2-octaprenyl-6-methoxyphenol hydroxylase (anaerobic) | 2-Octaprenyl-6-methoxyphenol + 2 ATP + 3 H2O + NAD+ -> 2-Octaprenyl-6-methoxy-1,4-benzoquinol + 2 ADP + 3 H+ + NADH + 2 phosphate | cytosol | 1.14.13.- | - | -
2-Octaprenyl-6-methoxy-benzoquinol methylase | 2-Octaprenyl-6-methoxy-1,4-benzoquinol + S-Adenosyl-L-methionine -> 2-Octaprenyl-3-methyl-6-methoxy- 1,4-benzoquinol + S-Adenosyl-L-homocysteine + H+ | cytosol | 2.1.1.201 | - | -
2-Octaprenyl-3-methyl-6-methoxy-1,4-benzoquinol hydroxylase (anaerobic) | 2-Octaprenyl-3-methyl-6-methoxy- 1,4-benzoquinol + 2 ATP + 3 H2O + NAD+ -> 2-Octaprenyl-3-methyl-5-hydroxy-6-methoxy-1,4-benzoquinol + 2 ADP + 3 H+ + NADH + 2 phosphate | cytosol | 1.14.13.- | - | -
3-Dimethylubiquinonol 3-methyltransferase | 2-Octaprenyl-3-methyl-5-hydroxy-6-methoxy-1,4-benzoquinol + S-Adenosyl-L-methionine -> S-Adenosyl-L-homocysteine + H+ + Ubiquinol-8 | cytosol | 2.1.1.64 | - | -
isochorismate synthase | chorismate <-> Isochorismate | cytosol | 5.4.99.6 | g.244081.CDS.1042 | -
2-succinyl-5-enolpyruvyl-6-hydroxy-3-cyclohexene-1-carboxylic-acid synthase | 2-Oxoglutarate + H+ + Isochorismate -> 2-Succinyl-5-enolpyruvyl-6-hydroxy-3-cyclohexene-1-carboxylate + CO2 | cytosol | 2.2.1.9 | g.244081.CDS.1855 | -
2-succinyl-6-hydroxy-2,4-cyclohexadiene-1-carboxylate synthase | 2-Succinyl-5-enolpyruvyl-6-hydroxy-3-cyclohexene-1-carboxylate -> 2-Succinyl-6-hydroxy-2,4-cyclohexadiene-1-carboxylate + Pyruvate | cytosol | 4.2.99.20 | g.244081.CDS.1155 | -
O-succinylbenzoate-CoA synthase | 2-Succinyl-6-hydroxy-2,4-cyclohexadiene-1-carboxylate -> H2O + o-Succinylbenzoate | cytosol | 4.2.1.- | g.244081.CDS.1212 | -
o-succinylbenzoate-CoA ligase | ATP + CoA + o-Succinylbenzoate -> AMP + Diphosphate + O-Succinylbenzoyl-CoA | cytosol | 6.2.1.26 | g.244081.CDS.1996 | -
naphthoate synthase | O-Succinylbenzoyl-CoA -> CoA + 1,4-Dihydroxy-2-naphthoate | cytosol | 4.1.3.36 | g.244081.CDS.1009 | -
1,4-dihydroxy-2-naphthoate octaprenyltransferase | 1,4-Dihydroxy-2-naphthoate + H+ + all-trans-Octaprenyl diphosphate -> 2-Demethylmenaquinol 8 + CO2 + Diphosphate | cytosol | 2.5.1.74 | - | -

Genes: g.244081.CDS.999, g.244081.CDS.2366, g.244081.CDS.1094, g.244081.CDS.2198, g.244081.CDS.2491, g.244081.CDS.1042, g.244081.CDS.1009, g.244081.CDS.1855, g.244081.CDS.1155, g.244081.CDS.1996, g.244081.CDS.1212

Subsystem: Ubiquinone and other terpenoid-quinone biosynthesis